Cardiolipin Biosynthesis CL(18:1(9Z)/14:0/22:6(4Z,7Z,10Z,13Z,16Z,19Z)/14:0) (SMP0651906)

Organism: Rattus norvegicus
Category: Metabolite Pathway / Metabolic
Propagated by homology from SMP0214025

Summary:
Cardiolipin (CL) is an important component of the inner mitochondrial membrane where it constitutes about 20% of the total lipid composition. It is essential for the optimal function of numerous enzymes that are involved in mitochondrial energy metabolism (Wikipedia). Cardiolipin biosynthesis occurs mainly in the mitochondria, but there also exists an alternative synthesis route for CDP-diacylglycerol that takes place in the endoplasmic reticulum. This second route may supplement this pathway. All membrane-localized enzymes are coloured dark green in the image. First, dihydroxyacetone phosphate (or glycerone phosphate) from glycolysis is used by the cytosolic enzyme glycerol-3-phosphate dehydrogenase [NAD(+)] to synthesize sn-glycerol 3-phosphate. Second, the mitochondrial outer membrane enzyme glycerol-3-phosphate acyltransferase esterifies an acyl-group to the sn-1 position of sn-glycerol 3-phosphate to form 1-acyl-sn-glycerol 3-phosphate (lysophosphatidic acid or LPA). Third, the enzyme 1-acyl-sn-glycerol-3-phosphate acyltransferase converts LPA into phosphatidic acid (PA or 1,2-diacyl-sn-glycerol 3-phosphate) by esterifying an acyl-group to the sn-2 position of the glycerol backbone. PA is then transferred to the inner mitochondrial membrane to continue cardiolipin synthesis. Fourth, magnesium-dependent phosphatidate cytidylyltransferase catalyzes the conversion of PA into CDP-diacylglycerol. Fifth, CDP-diacylglycerol--glycerol-3-phosphate 3-phosphatidyltransferase synthesizes phosphatidylglycerophosphate (PGP). Sixth, phosphatidylglycerophosphatase and protein-tyrosine phosphatase dephosphorylates PGP to form phosphatidylglycerol (PG). Last, cardiolipin synthase catalyzes the synthesis of cardiolipin by transferring a phosphatidyl group from a second CDP-diacylglycerol to PG. It requires a divalent metal cation cofactor.

References:
PMID 15057822, PMID 22673903, PMID 15489334, PMID 15632090